A KEGG organism pathway
Organism: Alicyclobacillus acidocaldarius subsp. acidocaldarius Tc-4-1 (Prokaryotes > Bacteria > Bacilli > Alicyclobacillus)
Genes are placed on KEGG's reference pathway by orthology. The organism may not use every step.

Reaction sequence 1 (genes listed for only part of it):
(1) Triacylglycerol => 1,2-Diacyl-sn-glycerol. Triacylglycerol + H2O <=> 1,2-Diacyl-sn-glycerol + Fatty acid (R02250, EC 3.1.1.3). Catalysed by triacylglycerol lipase: TC41_0174.
(2) 1,2-Diacyl-sn-glycerol => 1-Acylglycerol. 1,2-Diacyl-sn-glycerol + H2O <=> 1-Acylglycerol + Fatty acid (R02687, EC 3.1.1.3). Catalysed by triacylglycerol lipase: TC41_0174.
(3) 1-Acylglycerol => Glycerol. Reaction R01351. No gene is listed for this step.

Further reactions:
* 1-Acyl-sn-glycerol 3-phosphate => Phosphatidate. Phosphatidate + CoA <=> 1-Acyl-sn-glycerol 3-phosphate + Acyl-CoA (R02241, EC 2.3.1.51). Catalysed by 1-acyl-sn-glycerol-3-phosphate acyltransferase: TC41_1601.
* UDP-glucose => UDP-6-sulfoquinovose. UDP-glucose + Sulfite <=> UDP-6-sulfoquinovose + H2O (R05775, EC 3.13.1.1). Catalysed by UDP-sulfoquinovose synthase: sqd1 (TC41_1261).
* Glycerol => sn-Glycerol 3-phosphate. ATP + Glycerol <=> ADP + sn-Glycerol 3-phosphate (R00847, EC 2.7.1.30). Catalysed by glycerol kinase: glpK (TC41_0072).
* Acyl phosphate + sn-Glycerol 3-phosphate => 1-Acyl-sn-glycerol 3-phosphate. Acyl phosphate + sn-Glycerol 3-phosphate <=> 1-Acyl-sn-glycerol 3-phosphate + Orthophosphate (R12241, EC 2.3.1.275). Catalysed by acyl phosphate:glycerol-3-phosphate acyltransferase: TC41_3169, plsY (TC41_1596).
* 1,2-Diacyl-sn-glycerol => Phosphatidate. ATP + 1,2-Diacyl-sn-glycerol <=> ADP + Phosphatidate (R02240, EC 2.7.1.107). Catalysed by diacylglycerol kinase (ATP): TC41_2094.
* 1,2-Diacyl-sn-glycerol => 3-D-Glucosyl-1,2-diacylglycerol. UDP-glucose + 1,2-Diacyl-sn-glycerol <=> UDP + 3-D-Glucosyl-1,2-diacylglycerol (R02689, EC 2.4.1.315). Catalysed by processive 1,2-diacylglycerol beta-glucosyltransferase: ugtP (TC41_2011), TC41_2008.
* 3-D-Glucosyl-1,2-diacylglycerol => Diglucosyldiacylglycerol. 3-D-Glucosyl-1,2-diacylglycerol + UDP-glucose <=> Diglucosyldiacylglycerol + UDP (R04377, EC 2.4.1.315). Catalysed by processive 1,2-diacylglycerol beta-glucosyltransferase: ugtP, TC41_2008.
* Digalactosyl-diacylglycerol => 1,2-Diacyl-3-beta-D-galactosyl-sn-glycerol. Digalactosyl-diacylglycerol + H2O <=> 1,2-Diacyl-3-beta-D-galactosyl-sn-glycerol + D-Galactose (R04470, EC 3.2.1.22). Catalysed by alpha-galactosidase: galA (TC41_0766).
* D-Glyceraldehyde <=> D-Glycerate. D-Glyceraldehyde + NAD+ + H2O <=> D-Glycerate + NADH + H+ (R01752, EC 1.2.1.3). Catalysed by aldehyde dehydrogenase (NAD+): betB (TC41_0193), TC41_0723, TC41_1093, TC41_2804.
* D-Glycerate => 2-Phospho-D-glycerate. D-Glycerate + ATP <=> 2-Phospho-D-glycerate + ADP (R08572, EC 2.7.1.165). Catalysed by glycerate 2-kinase: glxK (TC41_2573).
* Glycerol <=> D-Glyceraldehyde. Glycerol + NADP+ <=> D-Glyceraldehyde + NADPH + H+ (R01041, EC 1.1.1.2). Catalysed by alcohol dehydrogenase (NADP+): yahK (TC41_2975).
* Acyl-[acyl-carrier protein] => Acyl phosphate. Acyl-[acyl-carrier protein] + Orthophosphate <=> Acyl phosphate + Acyl-carrier protein (R12240, EC 2.3.1.274). Catalysed by phosphate acyltransferase: plsX (TC41_1270).

Compounds on the reference map, across all species:
UDP-glucose; Acyl-CoA; sn-Glycerol 3-phosphate; D-Glucose 1-phosphate; Glycerone phosphate; Glycerol; Fatty acid; Acyl-[acyl-carrier protein]; Glycerone; 3-Phospho-D-glycerate; D-Glycerate; Phosphatidate; Triacylglycerol; D-Glyceraldehyde; 2-Phospho-D-glycerate; 1,2-Diacyl-sn-glycerol; 1-Acyl-sn-glycerol 3-phosphate; 3-Hydroxypropanal; 1-Acylglycerol; Acyl phosphate; Propane-1,3-diol; 1,2-Diacyl-3-beta-D-galactosyl-sn-glycerol; 3-D-Glucosyl-1,2-diacylglycerol; 2-Acyl-3-O-(beta-D-galactosyl)-sn-glycerol; 1,2-Diacyl-3-[3-(alpha-D-N-acetylneuraminyl)-beta-D-galactosyl]-sn-glycerol; 3-beta-D-Galactosyl-sn-glycerol; Digalactosyl-diacylglycerol; Acyl1-monogalactosyl-diacylglycerol; Diglucosyldiacylglycerol; Glycerophosphoglycoglycerolipid; Lipoteichoic acid; 1,2-Diacyl-3-alpha-D-glucosyl-sn-glycerol; alpha-Kojibiosyldiacylglycerol; UDP-6-sulfoquinovose; Sulfoquinovosyldiacylglycerol; Glycerophosphoglycoglycerolipid; Lipoteichoic acid; 1,2-Diacyl-3-O-[beta-D-galactosyl-(1->6)-beta-D-galactosyl]-sn-glycerol

The pathway described above: Glycerolipid metabolism - Alicyclobacillus acidocaldarius subsp. acidocaldarius Tc-4-1
KEGG pathway aad00561
Class: Metabolism > Lipid metabolism

Related pathways:
* Glycolysis / Gluconeogenesis; Fatty acid degradation; Glycerophospholipid metabolism
